# Exopolysaccharide biosynthesis - Pseudomonas sp. VLB120
KEGG pathway psv00543
Organism: Pseudomonas sp. VLB120 (Prokaryotes > Bacteria > other Gammaproteobacteria > Pseudomonas)
Genes are placed on KEGG's reference pathway by orthology. The organism may not use every step.
Only part of this genome's gene assignments is listed here.
Class: Metabolism > Glycan biosynthesis and metabolism

Genes:
  PVLB_12085: serine O-acetyltransferase [K00640; EC 2.3.1.30]
  PVLB_20735: serine O-acetyltransferase [K00640; EC 2.3.1.30]
  PVLB_24425: serine O-acetyltransferase [K00640; EC 2.3.1.30]
  PVLB_10995: pyruvyl transferase [K13665]
  PVLB_04230: glycosyl transferase Alg8 [K19290; EC 2.4.1.33]
  PVLB_15475: glycosyl transferase Alg8 [K19290; EC 2.4.1.33]
  PVLB_04225: Alginate biosynthesis protein alg44 [K19291; EC 2.4.1.33]
  PVLB_15480: Alg44-like membrane protein [K19291; EC 2.4.1.33]
  PVLB_04195: alginate o-acetyltransferase AlgI [K19294]
  PVLB_04185: alginate biosynthesis protein algF [K19296]
